Fructose and mannose metabolism in an organism or community that the file does not name
Subsystem of GCF_001421785 (apachecolab/GEM-Generation-Pipeline), a genome-scale metabolic model of an organism or community that the file does not name. It holds 4 reactions and 4 genes.
The model file names no subsystems; reactions are grouped by the subsystem or pathway that their identifiers have in BiGG, VMH, KEGG or MetaCyc, so a group may be only a fragment of its pathway.

- ATP + D-Galactose -> ADP + D-Galactose 6-phosphate + H+ in the cytosol. A6PAG, no gene assigned.
- D-Fructose 1-phosphate <-> Dihydroxyacetone phosphate + D-Glyceraldehyde in the cytosol. D Fructose 1 phosphate D glyceraldehyde 3 phosphate lyase (EC 4.1.2.13), encoded by WP_056424368.1. Rhea 30851, 30852; KEGG R02568; MetaNetX MNXR99460.
- GTP + H+ + D-Mannose 1-phosphate -> GDP-D-mannose + Diphosphate in the cytosol. Mannose 1 phosphate guanylyltransferase (EC 2.7.7.13), encoded by WP_056423857.1 or WP_056425498.1. Rhea 15229, 15230; KEGG R00885; MetaNetX MNXR101375.
- H+ [extracellular space] + L-Rhamnose [extracellular space] -> H+ [cytosol] + L-Rhamnose [cytosol]. L-rhamnose transport via proton symport, encoded by WP_235523941.1. Rhea 29947, 29948; MetaNetX MNXR104041.

Genes: WP_056424368.1, WP_056423857.1, WP_056425498.1, WP_235523941.1